# Cardiolipin Biosynthesis CL(10:0/a-15:0/18:0/19:0) (PW181330)

Organism: Homo sapiens
Category: Metabolic

## Description
Cardiolipin (CL) is an important component of the inner mitochondrial membrane where it constitutes about 20% of the total lipid composition. It is essential for the optimal function of numerous enzymes that are involved in mitochondrial energy metabolism (Wikipedia). Cardiolipin biosynthesis occurs mainly in the mitochondria, but there also exists an alternative synthesis route for CDP-diacylglycerol that takes place in the endoplasmic reticulum. This second route may supplement this pathway. All membrane-localized enzymes are coloured dark green in the image. First, dihydroxyacetone phosphate (or glycerone phosphate) from glycolysis is used by the cytosolic enzyme glycerol-3-phosphate dehydrogenase [NAD(+)] to synthesize sn-glycerol 3-phosphate. Second, the mitochondrial outer membrane enzyme glycerol-3-phosphate acyltransferase esterifies an acyl-group to the sn-1 position of sn-glycerol 3-phosphate to form 1-acyl-sn-glycerol 3-phosphate (lysophosphatidic acid or LPA). Third, the enzyme 1-acyl-sn-glycerol-3-phosphate acyltransferase converts LPA into phosphatidic acid (PA or 1,2-diacyl-sn-glycerol 3-phosphate) by esterifying an acyl-group to the sn-2 position of the glycerol backbone. PA is then transferred to the inner mitochondrial membrane to continue cardiolipin synthesis. Fourth, magnesium-dependent phosphatidate cytidylyltransferase catalyzes the conversion of PA into CDP-diacylglycerol. Fifth, CDP-diacylglycerol--glycerol-3-phosphate 3-phosphatidyltransferase synthesizes phosphatidylglycerophosphate (PGP). Sixth, phosphatidylglycerophosphatase and protein-tyrosine phosphatase dephosphorylates PGP to form phosphatidylglycerol (PG). Last, cardiolipin synthase catalyzes the synthesis of cardiolipin by transferring a phosphatidyl group from a second CDP-diacylglycerol to PG. It requires a divalent metal cation cofactor.

## References
PMID 16678169, PMID 21173190, PMID 22409430, PMID 16460752